AGORA2 Helicobacter pylori 51: Methionine and cysteine metabolism
Organism: Helicobacter pylori 51
13 reactions and 12 genes.
Reactions are grouped by the subsystem they have in other AGORA2 strains.

1. 3-Mercaptopyruvate Sulfurtransferase, EC 2.8.1.2
   hydrogen cyanide + 3-mercaptopyruvate → H+ + Pyruvate + thiocyanate  (cytoplasm)
   Genes: OW489_RS00610 [WP_001155622.1] or KHP_RS06685 or WP_000376765.1
   KEGG R03106; MetaNetX MNXR101422

2. L-methionine-S-oxide reductase, reversible, EC 1.8.4.13, 1.8.4.14
   L-Methionine Sulfoxide + Reduced thioredoxin ⇌ H2O + L-methionine + Oxidized thioredoxin  (cytoplasm)
   Genes: KHP_RS01200
   MetaNetX MNXR83306

3. Methionine Adenosyltransferase, EC 2.5.1.6
   ATP + H2O + L-methionine → S-Adenosyl-L-methionine + phosphate + Diphosphate  (cytoplasm)
   Genes: KHP_RS01060
   Rhea 21083; KEGG R00177; MetaNetX MNXR101407

4. S-adenosyl-L-methionine:S-adenosyl-L-methionine 3-amino-3-carboxypropyltransferase
   3 S-Adenosyl-L-methionine ⇌ 3 5-Methylthioadenosine + 4 H+ + Nicotianamine  (cytoplasm)
   Genes: WP_041201989.1

5. cysteine synthase (Thiosulfate), EC 2.5.1.47
   O-Acetyl-L-serine + Reduced thioredoxin + thiosulfate(2-) ⇌ Acetate + L-cysteine + H+ + Sulfite + Oxidized thioredoxin  (cytoplasm)
   Genes: WP_041201989.1
   MetaNetX MNXR82091

6. Cysteine Desulfhydrase, EC 4.4.1.1
   L-cysteine + H2O → Hydrogen sulfide + Ammonium + Pyruvate  (cytoplasm)
   Genes: KHP_RS00610 or WP_001242788.1
   MetaNetX MNXR82085

7. cysteine synthase, EC 2.5.1.47
   O-Acetyl-L-serine + Hydrogen sulfide → Acetate + L-cysteine + H+  (cytoplasm)
   Genes: 290847.5.129_8.peg
   MetaNetX MNXR30965

8. 3-Mercaptopyruvate:Cyanide Sulfurtransferase, EC 2.8.1.2
   3-mercaptopyruvate + Sulfite → Pyruvate + thiosulfate(2-)  (cytoplasm)
   Genes: WP_000376765.1 or KHP_RS06685 or OW489_RS00610 [WP_001155622.1]
   Rhea 21743; KEGG R03105

9. S-ribosylhomocysteine cleavage enzyme, EC 4.4.1.21
   S-Ribosyl-L-homocysteine → 4,5-dihydroxy-2,3-pentanedione + L-homocysteine  (cytoplasm)
   Genes: KHP_RS00605
   MetaNetX MNXR4623

10. Cystathionine Beta-Synthase, EC 4.2.1.22
   L-homocysteine + L-serine → L-cystathionine + H2O  (cytoplasm)
   Genes: 290847.5.129_8.peg
   Rhea 10115; KEGG R01290; MetaNetX MNXR97019

11. Cystathionine G-Lyase, EC 4.4.1.1
   L-cystathionine + H2O → 2-Oxobutanoate + L-cysteine + Ammonium  (cytoplasm)
   Genes: KHP_RS00610
   Rhea 14008; KEGG R01001; MetaNetX MNXR97012

12. Serine acetyltransferase (EC 2.3.1.30)
   Acetyl-CoA + L-serine → O-Acetyl-L-serine + CoA  (cytoplasm)
   Genes: 290847.5.1218_1.peg
   MetaNetX MNXR4808

13. L-Serine Ammonia-Lyase Ec:4.3.1.17
   L-serine → Ammonium + Pyruvate  (cytoplasm)
   Genes: KHP_RS00725 and KHP_RS00725
   MetaNetX MNXR84190